Exchange and demand reactions in Sinorhizobium meliloti 1021
Subsystem of File_S2 (pvilaca/metabolicmodels), a genome-scale metabolic model of Sinorhizobium meliloti 1021. It holds 12 reactions.

Boundary reactions, extra_organism, enters the system: Succinate; Phosphate.

Boundary reactions, extra_organism, both ways: Fe2+; [NifS]-SH; CO2; Sulfate; O2; H2O; H+; Magnesium; Cob(I)alamin.

Boundary reactions, extra_organism, leaves the system: Ammonia.